One subsystem of 2_Group2_ENRICHMENT (AuReMe/MeneVal), a genome-scale metabolic model of an organism or community that the file does not name: 4 reactions and 3 genes.
The model file names no subsystems; reactions are grouped by the subsystem or pathway that their identifiers have in BiGG, VMH, KEGG or MetaCyc, so a group may be only a fragment of its pathway.

1. phosphopantothenate-cysteine ligase
   (R)-4'-phosphopantothenate + L-cysteine + CTP -> (R)-4'-phosphopantothenoyl-L-cysteine + H+ + diphosphate + CMP  (cytosol)
   Genes: c4463

2. N-[(R)-4'-Phosphopantothenoyl]-L-cysteine carboxy-lyase
   H+ + (R)-4'-phosphopantothenoyl-L-cysteine -> CO2 + 4'-phosphopantetheine  (cytosol)
   Genes: c4463

3. Phosphopantetheine adenylyltransferase
   H+ + 4'-phosphopantetheine + ATP -> diphosphate + 3'-dephospho-CoA  (cytosol)
   Genes: c4458

4. Dephospho-CoA kinase
   3'-dephospho-CoA + ATP -> coenzyme A + ADP + H+  (cytosol)
   Genes: c0123

Genes: c0123, c4463, c4458

Subsystem: coenzyme A biosynthesis I (prokaryotic)